One subsystem of AGORA2 Streptococcus pneumoniae SP9 BS68, a genome-scale metabolic model of Streptococcus pneumoniae SP9 BS68, version 2.01: 20 reactions and 8 genes.

1. Amylomaltase (maltotriose), EC 2.4.1.25
   Maltose + maltotriose => D-glucose + Maltotetraose  (cytosol)
   Genes: CGSSP9BS68_RS13420
   MetaNetX MNXR94163

2. beta-glucosidase (methyl-alpha-D-glucoside), EC 3.2.1.21
   Water + alpha-Methyl-D-glucoside <=> D-glucose + methanol  (cytosol)
   Genes: CGSSP9BS68_RS13930 or CGSSP9BS68_RS22200
   MetaNetX MNXR94312

3. beta-glucosidase, EC 3.2.1.21
   Water + beta-Methylglucoside <=> D-glucose + methanol  (cytosol)
   Genes: CGSSP9BS68_RS13930 or CGSSP9BS68_RS22200
   MetaNetX MNXR94313

4. Amylomaltase (maltotetraose), EC 2.4.1.25
   Maltose + Maltotetraose => D-glucose + maltopentaose  (cytosol)
   Genes: CGSSP9BS68_RS13420
   MetaNetX MNXR94164

5. Amylomaltase (maltopentaose), EC 2.4.1.25
   Maltose + maltopentaose => D-glucose + Maltohexaose  (cytosol)
   Genes: CGSSP9BS68_RS13420
   MetaNetX MNXR94165

6. Amylomaltase (maltohexaose), EC 2.4.1.25
   Maltose + Maltohexaose => D-glucose + maltoheptaose  (cytosol)
   Genes: CGSSP9BS68_RS13420
   MetaNetX MNXR94166

7. Maltodextrin phosphorylase (maltoheptaose), EC 2.4.1.1
   maltoheptaose + hydrogenphosphate <=> D-Glucose 1-phosphate + Maltohexaose  (cytosol)
   Genes: CGSSP9BS68_RS13425
   MetaNetX MNXR39736

8. Maltodextrin phosphorylase (maltopentaose), EC 2.4.1.1
   maltopentaose + hydrogenphosphate <=> D-Glucose 1-phosphate + Maltotetraose  (cytosol)
   Genes: CGSSP9BS68_RS13425
   MetaNetX MNXR83380

9. Maltodextrin phosphorylase (maltohexaose), EC 2.4.1.1
   Maltohexaose + hydrogenphosphate <=> D-Glucose 1-phosphate + maltopentaose  (cytosol)
   Genes: CGSSP9BS68_RS13425
   MetaNetX MNXR39735

10. Alpha-Amylase, Extracellular (Glygn2 -> Glygn4)
   glycogen, structure 2 (glycogenin-1,6-{7[1,4-Glc], 4[1,4-Glc]}) + 8 Water => 8 D-glucose + glycogen, structure 4 (glycogenin-1,6-{2[1,4-Glc], [1,4-Glc]})  (extracellular space)
   MetaNetX MNXR95833

11. Oligo-1, 6-Glucosidase (Glygn4 -> Glygn5), Extracellular
   glycogen, structure 4 (glycogenin-1,6-{2[1,4-Glc], [1,4-Glc]}) + Water => D-glucose + glycogen, structure 5 (glycogenin-2[1,4-Glc])  (extracellular space)
   MetaNetX MNXR102083

12. Glucoamylase, Extracellular (Glygn5 -> Malt)
   glycogen, structure 5 (glycogenin-2[1,4-Glc]) + Water => Tyr-194 of apo-glycogenin protein (primer for glycogen synthesis) + Maltose  (extracellular space)
   MetaNetX MNXR100033

13. 1,4-beta-D-Glucan glucohydrolase, EC 3.2.1.21
   cellobiose + Water => 2 D-glucose  (cytosol)
   Genes: CGSSP9BS68_RS13930 or CGSSP9BS68_RS22200
   MetaNetX MNXR6106

14. beta-fructofuranosidase, EC 3.2.1.26
   Water + Sucrose 6-phosphate => D-Fructose + D-Glucose 6-phosphate  (cytosol)
   MetaNetX MNXR82862

15. glycogen synthase (ADPGlc), EC 2.4.1.21
   ADP alpha-D-glucoside(2-) => ADP + Glycogen + proton  (cytosol)
   Genes: CGSSP9BS68_RS22115
   MetaNetX MNXR80378

16. glycogen phosphorylase
   Glycogen + hydrogenphosphate => D-Glucose 1-phosphate  (cytosol)
   Genes: CGSSP9BS68_RS13425
   MetaNetX MNXR93939

17. Alpha-Glucosidase, EC 3.2.1.20
   Water + Maltose => 2 D-glucose  (cytosol)
   Genes: CGSSP9BS68_RS21470
   KEGG R00028; MetaNetX MNXR101350

18. maltose-6-phosphate hydrolase, EC 3.2.1.122
   Water + Maltose 6-phosphate => D-Glucose 6-phosphate + D-glucose  (cytosol)
   MetaNetX MNXR93691

19. maltose O-acetyltransferase, EC 2.3.1.79
   Acetyl-CoA + Maltose <=> Acetyl-maltose + Coenzyme A  (cytosol)
   Genes: CGSSP9BS68_RS20160
   MetaNetX MNXR3392

20. trehalose-6-phosphate hydrolase, EC 3.2.1.93
   Water + alpha,alpha-Trehalose 6-phosphate => D-Glucose 6-phosphate + D-glucose  (cytosol)
   Genes: CGSSP9BS68_RS18280
   MetaNetX MNXR93690

Genes: CGSSP9BS68_RS13420, CGSSP9BS68_RS13930, CGSSP9BS68_RS22200, CGSSP9BS68_RS13425, CGSSP9BS68_RS22115, CGSSP9BS68_RS21470, CGSSP9BS68_RS20160, CGSSP9BS68_RS18280

Subsystem: Starch and sucrose metabolism